Fatty acid metabolism - Arachidicoccus terrestris
KEGG pathway atee01212
Organism: Arachidicoccus terrestris (Prokaryotes > Bacteria > Bacteroidota > Arachidicoccus)
Derived from the reference map by orthology, which does not show that the pathway is active here.
Class: Pathway map

Fatty acid biosynthesis, elongation (module M00083, complete in this genome):
Step 1: Acetyl-[acyl-carrier protein] + Malonyl-[acyl-carrier protein] => Acetoacetyl-[acp]. Acetyl-[acyl-carrier protein] + Malonyl-[acyl-carrier protein] <=> Acetoacetyl-[acp] + CO2 + Acyl-carrier protein (R04355, EC 2.3.1.179). Catalysed by 3-oxoacyl-[acyl-carrier-protein] synthase II: fabF (K9M52_08940), fabF (K9M52_17705).
Step 2: Acetoacetyl-[acp] => (3R)-3-Hydroxybutanoyl-[acyl-carrier protein]. (3R)-3-Hydroxybutanoyl-[acyl-carrier protein] + NADP+ <=> Acetoacetyl-[acp] + NADPH + H+ (R04533, EC 1.1.1.100). Catalysed by 3-oxoacyl-[acyl-carrier protein] reductase: fabG (K9M52_07140), K9M52_17075, K9M52_17975.
Step 3: (3R)-3-Hydroxybutanoyl-[acyl-carrier protein] => But-2-enoyl-[acyl-carrier protein]. (3R)-3-Hydroxybutanoyl-[acyl-carrier protein] <=> But-2-enoyl-[acyl-carrier protein] + H2O (R04428, EC 4.2.1.59). Catalysed by UDP-3-O-[3-hydroxymyristoyl] N-acetylglucosamine deacetylase / 3-hydroxyacyl-[acyl-carrier-protein] dehydratase: K9M52_12535.
Step 4: But-2-enoyl-[acyl-carrier protein] => Butyryl-[acp]. Butyryl-[acp] + NAD+ <=> But-2-enoyl-[acyl-carrier protein] + NADH + H+ (R04429, EC 1.3.1.9). Catalysed by enoyl-[acyl-carrier protein] reductase I: K9M52_10580. Alternatively: Butyryl-[acp] + NADP+ <=> But-2-enoyl-[acyl-carrier protein] + NADPH + H+ (R04430, EC 1.3.1.10). Catalysed by enoyl-[acyl-carrier protein] reductase I: K9M52_10580.
Step 5: Butyryl-[acp] + Malonyl-[acyl-carrier protein] => 3-Oxohexanoyl-[acp]. Butyryl-[acp] + Malonyl-[acyl-carrier protein] <=> 3-Oxohexanoyl-[acp] + CO2 + Acyl-carrier protein (R04952, EC 2.3.1.179). Catalysed by 3-oxoacyl-[acyl-carrier-protein] synthase II: fabF.
Step 6: 3-Oxohexanoyl-[acp] => (3R)-3-Hydroxyhexanoyl-[acyl-carrier protein]. (3R)-3-Hydroxyhexanoyl-[acyl-carrier protein] + NADP+ <=> 3-Oxohexanoyl-[acp] + NADPH + H+ (R04953, EC 1.1.1.100). Catalysed by 3-oxoacyl-[acyl-carrier protein] reductase: fabG, K9M52_17075, K9M52_17975.
Step 7: (3R)-3-Hydroxyhexanoyl-[acyl-carrier protein] => trans-Hex-2-enoyl-[acp]. (3R)-3-Hydroxyhexanoyl-[acyl-carrier protein] <=> trans-Hex-2-enoyl-[acp] + H2O (R04954, EC 4.2.1.59). Catalysed by UDP-3-O-[3-hydroxymyristoyl] N-acetylglucosamine deacetylase / 3-hydroxyacyl-[acyl-carrier-protein] dehydratase: K9M52_12535.
Step 8: trans-Hex-2-enoyl-[acp] => Hexanoyl-[acp]. Hexanoyl-[acp] + NAD+ <=> trans-Hex-2-enoyl-[acp] + NADH + H+ (R04955, EC 1.3.1.9). Catalysed by enoyl-[acyl-carrier protein] reductase I: K9M52_10580. Alternatively: Hexanoyl-[acp] + NADP+ <=> trans-Hex-2-enoyl-[acp] + NADPH + H+ (R04956, EC 1.3.1.10). Catalysed by enoyl-[acyl-carrier protein] reductase I: K9M52_10580.
Step 9: Hexanoyl-[acp] + Malonyl-[acyl-carrier protein] => 3-Oxooctanoyl-[acp]. Hexanoyl-[acp] + Malonyl-[acyl-carrier protein] <=> 3-Oxooctanoyl-[acp] + CO2 + Acyl-carrier protein (R04957, EC 2.3.1.179). Catalysed by 3-oxoacyl-[acyl-carrier-protein] synthase II: fabF.
Step 10: 3-Oxooctanoyl-[acp] => (3R)-3-Hydroxyoctanoyl-[acyl-carrier protein]. (3R)-3-Hydroxyoctanoyl-[acyl-carrier protein] + NADP+ <=> 3-Oxooctanoyl-[acp] + NADPH + H+ (R04536, EC 1.1.1.100). Catalysed by 3-oxoacyl-[acyl-carrier protein] reductase: fabG, K9M52_17075, K9M52_17975.
Step 11: (3R)-3-Hydroxyoctanoyl-[acyl-carrier protein] => trans-Oct-2-enoyl-[acp]. (3R)-3-Hydroxyoctanoyl-[acyl-carrier protein] <=> trans-Oct-2-enoyl-[acp] + H2O (R04537, EC 4.2.1.59). Catalysed by UDP-3-O-[3-hydroxymyristoyl] N-acetylglucosamine deacetylase / 3-hydroxyacyl-[acyl-carrier-protein] dehydratase: K9M52_12535.
Step 12: trans-Oct-2-enoyl-[acp] => Octanoyl-[acp]. Octanoyl-[acp] + NAD+ <=> trans-Oct-2-enoyl-[acp] + NADH + H+ (R04958, EC 1.3.1.9). Catalysed by enoyl-[acyl-carrier protein] reductase I: K9M52_10580. Alternatively: Octanoyl-[acp] + NADP+ <=> trans-Oct-2-enoyl-[acp] + NADPH + H+ (R04959, EC 1.3.1.10). Catalysed by enoyl-[acyl-carrier protein] reductase I: K9M52_10580.
Step 13: Octanoyl-[acp] + Malonyl-[acyl-carrier protein] => 3-Oxodecanoyl-[acp]. Octanoyl-[acp] + Malonyl-[acyl-carrier protein] <=> 3-Oxodecanoyl-[acp] + CO2 + Acyl-carrier protein (R04960, EC 2.3.1.179). Catalysed by 3-oxoacyl-[acyl-carrier-protein] synthase II: fabF.
Step 14: 3-Oxodecanoyl-[acp] => (3R)-3-Hydroxydecanoyl-[acyl-carrier protein]. (3R)-3-Hydroxydecanoyl-[acyl-carrier protein] + NADP+ <=> 3-Oxodecanoyl-[acp] + NADPH (R04534, EC 1.1.1.100). Catalysed by 3-oxoacyl-[acyl-carrier protein] reductase: fabG, K9M52_17075, K9M52_17975.
Step 15: (3R)-3-Hydroxydecanoyl-[acyl-carrier protein] => trans-Dec-2-enoyl-[acp]. (3R)-3-Hydroxydecanoyl-[acyl-carrier protein] <=> trans-Dec-2-enoyl-[acp] + H2O (R04535, EC 4.2.1.59). Catalysed by UDP-3-O-[3-hydroxymyristoyl] N-acetylglucosamine deacetylase / 3-hydroxyacyl-[acyl-carrier-protein] dehydratase: K9M52_12535.
Step 16: trans-Dec-2-enoyl-[acp] => Decanoyl-[acp]. Decanoyl-[acp] + NAD+ <=> trans-Dec-2-enoyl-[acp] + NADH + H+ (R04961, EC 1.3.1.9). Catalysed by enoyl-[acyl-carrier protein] reductase I: K9M52_10580. Alternatively: Decanoyl-[acp] + NADP+ <=> trans-Dec-2-enoyl-[acp] + NADPH + H+ (R04962, EC 1.3.1.10). Catalysed by enoyl-[acyl-carrier protein] reductase I: K9M52_10580.
Step 17: Decanoyl-[acp] + Malonyl-[acyl-carrier protein] => 3-Oxododecanoyl-[acp]. Decanoyl-[acp] + Malonyl-[acyl-carrier protein] <=> 3-Oxododecanoyl-[acp] + CO2 + Acyl-carrier protein (R04963, EC 2.3.1.179). Catalysed by 3-oxoacyl-[acyl-carrier-protein] synthase II: fabF.
Step 18: 3-Oxododecanoyl-[acp] => (3R)-3-Hydroxydodecanoyl-[acyl-carrier protein]. (3R)-3-Hydroxydodecanoyl-[acyl-carrier protein] + NADP+ <=> 3-Oxododecanoyl-[acp] + NADPH + H+ (R04964, EC 1.1.1.100). Catalysed by 3-oxoacyl-[acyl-carrier protein] reductase: fabG, K9M52_17075, K9M52_17975.
Step 19: (3R)-3-Hydroxydodecanoyl-[acyl-carrier protein] => trans-Dodec-2-enoyl-[acp]. (3R)-3-Hydroxydodecanoyl-[acyl-carrier protein] <=> trans-Dodec-2-enoyl-[acp] + H2O (R04965, EC 4.2.1.59). Catalysed by UDP-3-O-[3-hydroxymyristoyl] N-acetylglucosamine deacetylase / 3-hydroxyacyl-[acyl-carrier-protein] dehydratase: K9M52_12535.
Step 20: trans-Dodec-2-enoyl-[acp] => Dodecanoyl-[acyl-carrier protein]. Dodecanoyl-[acyl-carrier protein] + NAD+ <=> trans-Dodec-2-enoyl-[acp] + NADH + H+ (R04724, EC 1.3.1.9). Catalysed by enoyl-[acyl-carrier protein] reductase I: K9M52_10580. Alternatively: Dodecanoyl-[acyl-carrier protein] + NADP+ <=> trans-Dodec-2-enoyl-[acp] + NADPH + H+ (R04725, EC 1.3.1.10). Catalysed by enoyl-[acyl-carrier protein] reductase I: K9M52_10580.
Step 21: Dodecanoyl-[acyl-carrier protein] + Malonyl-[acyl-carrier protein] => 3-Oxotetradecanoyl-[acp]. Dodecanoyl-[acyl-carrier protein] + Malonyl-[acyl-carrier protein] <=> 3-Oxotetradecanoyl-[acp] + CO2 + Acyl-carrier protein (R04726, EC 2.3.1.179). Catalysed by 3-oxoacyl-[acyl-carrier-protein] synthase II: fabF.
Step 22: 3-Oxotetradecanoyl-[acp] => (3R)-3-Hydroxytetradecanoyl-[acyl-carrier protein]. (3R)-3-Hydroxytetradecanoyl-[acyl-carrier protein] + NADP+ <=> 3-Oxotetradecanoyl-[acp] + NADPH + H+ (R04566, EC 1.1.1.100). Catalysed by 3-oxoacyl-[acyl-carrier protein] reductase: fabG, K9M52_17075, K9M52_17975.
Step 23: (3R)-3-Hydroxytetradecanoyl-[acyl-carrier protein] => trans-Tetradec-2-enoyl-[acp]. (3R)-3-Hydroxytetradecanoyl-[acyl-carrier protein] <=> trans-Tetradec-2-enoyl-[acp] + H2O (R04568, EC 4.2.1.59). Catalysed by UDP-3-O-[3-hydroxymyristoyl] N-acetylglucosamine deacetylase / 3-hydroxyacyl-[acyl-carrier-protein] dehydratase: K9M52_12535.
Step 24: trans-Tetradec-2-enoyl-[acp] => Tetradecanoyl-[acp]. Tetradecanoyl-[acp] + NAD+ <=> trans-Tetradec-2-enoyl-[acp] + NADH + H+ (R04966, EC 1.3.1.9). Catalysed by enoyl-[acyl-carrier protein] reductase I: K9M52_10580. Alternatively: Tetradecanoyl-[acp] + NADP+ <=> trans-Tetradec-2-enoyl-[acp] + NADPH + H+ (R04967, EC 1.3.1.10). Catalysed by enoyl-[acyl-carrier protein] reductase I: K9M52_10580.
Step 25: Tetradecanoyl-[acp] + Malonyl-[acyl-carrier protein] => 3-Oxohexadecanoyl-[acp]. Tetradecanoyl-[acp] + Malonyl-[acyl-carrier protein] <=> 3-Oxohexadecanoyl-[acp] + CO2 + Acyl-carrier protein (R04968, EC 2.3.1.179). Catalysed by 3-oxoacyl-[acyl-carrier-protein] synthase II: fabF.
Step 26: 3-Oxohexadecanoyl-[acp] => (3R)-3-Hydroxypalmitoyl-[acyl-carrier protein]. (3R)-3-Hydroxypalmitoyl-[acyl-carrier protein] + NADP+ <=> 3-Oxohexadecanoyl-[acp] + NADPH + H+ (R04543, EC 1.1.1.100). Catalysed by 3-oxoacyl-[acyl-carrier protein] reductase: fabG, K9M52_17075, K9M52_17975.
Step 27: (3R)-3-Hydroxypalmitoyl-[acyl-carrier protein] => trans-Hexadec-2-enoyl-[acp]. (3R)-3-Hydroxypalmitoyl-[acyl-carrier protein] <=> trans-Hexadec-2-enoyl-[acp] + H2O (R04544, EC 4.2.1.59). Catalysed by UDP-3-O-[3-hydroxymyristoyl] N-acetylglucosamine deacetylase / 3-hydroxyacyl-[acyl-carrier-protein] dehydratase: K9M52_12535.
Step 28: trans-Hexadec-2-enoyl-[acp] => Hexadecanoyl-[acp]. Hexadecanoyl-[acp] + NAD+ <=> trans-Hexadec-2-enoyl-[acp] + NADH + H+ (R04969, EC 1.3.1.9). Catalysed by enoyl-[acyl-carrier protein] reductase I: K9M52_10580. Alternatively: Hexadecanoyl-[acp] + NADP+ <=> trans-Hexadec-2-enoyl-[acp] + NADPH + H+ (R04970, EC 1.3.1.10). Catalysed by enoyl-[acyl-carrier protein] reductase I: K9M52_10580.

Fatty acid biosynthesis, initiation (module M00082, complete in this genome):
Step 1: Acetyl-CoA => Malonyl-CoA. ATP + Acetyl-CoA + HCO3- <=> ADP + Orthophosphate + Malonyl-CoA (R00742, EC 6.4.1.2). Catalysed by acetyl-CoA carboxylase, biotin carboxylase subunit: accC (K9M52_12590); acetyl-CoA carboxylase carboxyl transferase subunit alpha: K9M52_17600; acetyl-CoA carboxylase carboxyl transferase subunit beta: accD (K9M52_14330); acetyl-CoA carboxylase biotin carboxyl carrier protein: accB (K9M52_12585).
Step 2: Malonyl-CoA => Malonyl-[acyl-carrier protein]. Malonyl-CoA + Acyl-carrier protein <=> CoA + Malonyl-[acyl-carrier protein] (R01626, EC 2.3.1.39). Catalysed by [acyl-carrier-protein] S-malonyltransferase: fabD (K9M52_09570).
Step 3: From the substrate of step 1: Acetyl-CoA => Acetyl-[acyl-carrier protein]. Reaction R01624. No gene is listed for this step.
Step 4: Acetyl-[acyl-carrier protein] + Malonyl-[acyl-carrier protein] => Acetoacetyl-[acp]. Reaction R04355 (fabF), as in step 1 of module M00083.
- Alternative to steps 3-4: Acetyl-CoA + Malonyl-[acyl-carrier protein] => Acetoacetyl-[acp]. Acetyl-CoA + Malonyl-[acyl-carrier protein] <=> Acetoacetyl-[acp] + CoA + CO2 (R10707, EC 2.3.1.180). Catalysed by 3-oxoacyl-[acyl-carrier-protein] synthase III: K9M52_12265.

Further reactions:
- trans-Hexadec-2-enoyl-CoA <=> (S)-3-Hydroxyhexadecanoyl-CoA. (S)-3-Hydroxyhexadecanoyl-CoA <=> trans-Hexadec-2-enoyl-CoA + H2O (R04738, EC 4.2.1.17). Catalysed by 3-hydroxyacyl-CoA dehydrogenase / enoyl-CoA hydratase / 3-hydroxybutyryl-CoA epimerase: K9M52_06435.
- (S)-3-Hydroxyhexadecanoyl-CoA <=> 3-Oxopalmitoyl-CoA. (S)-3-Hydroxyhexadecanoyl-CoA + NAD+ <=> 3-Oxopalmitoyl-CoA + NADH + H+ (R04737, EC 1.1.1.35). Catalysed by 3-hydroxyacyl-CoA dehydrogenase / enoyl-CoA hydratase / 3-hydroxybutyryl-CoA epimerase: K9M52_06435.
- trans-Tetradec-2-enoyl-CoA <=> (S)-3-Hydroxytetradecanoyl-CoA. (S)-3-Hydroxytetradecanoyl-CoA <=> trans-Tetradec-2-enoyl-CoA + H2O (R04740, EC 4.2.1.17). Catalysed by 3-hydroxyacyl-CoA dehydrogenase / enoyl-CoA hydratase / 3-hydroxybutyryl-CoA epimerase: K9M52_06435.
- (S)-3-Hydroxytetradecanoyl-CoA <=> 3-Oxotetradecanoyl-CoA. (S)-3-Hydroxytetradecanoyl-CoA + NAD+ <=> 3-Oxotetradecanoyl-CoA + NADH (R04739, EC 1.1.1.35). Catalysed by 3-hydroxyacyl-CoA dehydrogenase / enoyl-CoA hydratase / 3-hydroxybutyryl-CoA epimerase: K9M52_06435.
- 2-trans-Dodecenoyl-CoA <=> (S)-3-Hydroxydodecanoyl-CoA. (S)-3-Hydroxydodecanoyl-CoA <=> 2-trans-Dodecenoyl-CoA + H2O (R04170, EC 4.2.1.17). Catalysed by 3-hydroxyacyl-CoA dehydrogenase / enoyl-CoA hydratase / 3-hydroxybutyryl-CoA epimerase: K9M52_06435.
- (S)-3-Hydroxydodecanoyl-CoA <=> 3-Oxododecanoyl-CoA. (S)-3-Hydroxydodecanoyl-CoA + NAD+ <=> 3-Oxododecanoyl-CoA + NADH + H+ (R04741, EC 1.1.1.35). Catalysed by 3-hydroxyacyl-CoA dehydrogenase / enoyl-CoA hydratase / 3-hydroxybutyryl-CoA epimerase: K9M52_06435.
- trans-Dec-2-enoyl-CoA <=> (S)-Hydroxydecanoyl-CoA. (S)-Hydroxydecanoyl-CoA <=> trans-Dec-2-enoyl-CoA + H2O (R04744, EC 4.2.1.17). Catalysed by 3-hydroxyacyl-CoA dehydrogenase / enoyl-CoA hydratase / 3-hydroxybutyryl-CoA epimerase: K9M52_06435.
- trans-Oct-2-enoyl-CoA <=> (S)-3-Hydroxyoctanoyl-CoA. (S)-3-Hydroxyoctanoyl-CoA <=> trans-Oct-2-enoyl-CoA + H2O (R04746, EC 4.2.1.17). Catalysed by 3-hydroxyacyl-CoA dehydrogenase / enoyl-CoA hydratase / 3-hydroxybutyryl-CoA epimerase: K9M52_06435.
- (S)-3-Hydroxyoctanoyl-CoA <=> 3-Oxooctanoyl-CoA. (S)-3-Hydroxyoctanoyl-CoA + NAD+ <=> 3-Oxooctanoyl-CoA + NADH + H+ (R04745, EC 1.1.1.35). Catalysed by 3-hydroxyacyl-CoA dehydrogenase / enoyl-CoA hydratase / 3-hydroxybutyryl-CoA epimerase: K9M52_06435.
- trans-Hex-2-enoyl-CoA <=> (S)-Hydroxyhexanoyl-CoA. (S)-Hydroxyhexanoyl-CoA <=> trans-Hex-2-enoyl-CoA + H2O (R04749, EC 4.2.1.17). Catalysed by 3-hydroxyacyl-CoA dehydrogenase / enoyl-CoA hydratase / 3-hydroxybutyryl-CoA epimerase: K9M52_06435.
- (S)-Hydroxyhexanoyl-CoA <=> 3-Oxohexanoyl-CoA. (S)-Hydroxyhexanoyl-CoA + NAD+ <=> 3-Oxohexanoyl-CoA + NADH + H+ (R04748, EC 1.1.1.35). Catalysed by 3-hydroxyacyl-CoA dehydrogenase / enoyl-CoA hydratase / 3-hydroxybutyryl-CoA epimerase: K9M52_06435.
- 3-Oxohexanoyl-CoA <=> Butanoyl-CoA + Acetyl-CoA. Acetyl-CoA + Butanoyl-CoA <=> CoA + 3-Oxohexanoyl-CoA (R01177, EC 2.3.1.9). Catalysed by acetyl-CoA C-acetyltransferase: K9M52_01810.
- Crotonoyl-CoA <=> (S)-3-Hydroxybutanoyl-CoA. (S)-3-Hydroxybutanoyl-CoA <=> Crotonoyl-CoA + H2O (R03026, EC 4.2.1.17). Catalysed by 3-hydroxyacyl-CoA dehydrogenase / enoyl-CoA hydratase / 3-hydroxybutyryl-CoA epimerase: K9M52_06435.
- (S)-3-Hydroxybutanoyl-CoA <=> Acetoacetyl-CoA. (S)-3-Hydroxybutanoyl-CoA + NAD+ <=> Acetoacetyl-CoA + NADH + H+ (R01975, EC 1.1.1.35). Catalysed by 3-hydroxyacyl-CoA dehydrogenase / enoyl-CoA hydratase / 3-hydroxybutyryl-CoA epimerase: K9M52_06435.
- Acetoacetyl-CoA <=> Acetyl-CoA. 2 Acetyl-CoA <=> CoA + Acetoacetyl-CoA (R00238, EC 2.3.1.9). Catalysed by acetyl-CoA C-acetyltransferase: K9M52_01810.
- Hexadecanoic acid => Palmitoyl-CoA. ATP + Hexadecanoic acid + CoA <=> AMP + Palmitoyl-CoA + Diphosphate (R01280, EC 6.2.1.3). Catalysed by long-chain-fatty-acid---CoA ligase: K9M52_09290.
- Hexadecanoyl-[acp] => 3-Oxostearoyl-[acp]. Hexadecanoyl-[acp] + Malonyl-[acyl-carrier protein] <=> 3-Oxostearoyl-[acp] + Acyl-carrier protein + CO2 (R07762, EC 2.3.1.179). Catalysed by 3-oxoacyl-[acyl-carrier-protein] synthase II: fabF.
- 3-Oxostearoyl-[acp] => (3R)-3-Hydroxyoctadecanoyl-[acyl-carrier protein]. 3-Oxostearoyl-[acp] + NADPH + H+ <=> (3R)-3-Hydroxyoctadecanoyl-[acyl-carrier protein] + NADP+ (R07763, EC 1.1.1.100). Catalysed by 3-oxoacyl-[acyl-carrier protein] reductase: fabG, K9M52_17075, K9M52_17975.
- (2E)-Octadecenoyl-[acp] => Octadecanoyl-[acyl-carrier protein]. (2E)-Octadecenoyl-[acp] + NADH + H+ <=> Octadecanoyl-[acyl-carrier protein] + NAD+ (R07765, EC 1.3.1.9). Catalysed by enoyl-[acyl-carrier protein] reductase I: K9M52_10580.
- Links Stearoyl-CoA and Oleoyl-CoA. Stearoyl-CoA + 2 Ferrocytochrome b5 + Oxygen + 2 H+ <=> Oleoyl-CoA + 2 Ferricytochrome b5 + 2 H2O (R02222, EC 1.14.19.1). Catalysed by stearoyl-CoA desaturase (Delta-9 desaturase): K9M52_10855.

Modules complete in this genome:
- beta-Oxidation, acyl-CoA synthesis (M00086)
- Fatty acid biosynthesis, initiation (M00082)
- Fatty acid biosynthesis, elongation (M00083)
